AGORA2 Escherichia coli 10 0869: Benzoate degradation
Organism: Escherichia coli 10 0869
3 reactions and 2 genes.

1. 3-oxoadipyl-CoA thiolase, EC 2.3.1.174
   CoA + 3-Oxoadipyl-CoA -> Acetyl-CoA + Succinyl-CoA  (cytosol)

2. 1,2-dihydrodihydroxybenzoate dehydrogenase, EC 1.3.1.25
   cis-1,2-dihydroxycyclohexa-3,5-diene-1-carboxylate + NAD+ -> Catechol + CO2 + H+ + NADH  (cytosol)
   Genes: WP_000347633.1

3. benzoylformate carboxy-lyase
   Benzoylformate + H+ <-> Benzaldehyde + CO2  (cytosol)
   Genes: BC20_RS13885